Carbon metabolism - Firmicutes bacterium ASF500
KEGG pathway fbs01200
Organism: Firmicutes bacterium ASF500 (Prokaryotes > Bacteria > other Bacillota > unclassified Bacillota)
Derived from the reference map by orthology, which does not show that the pathway is active here.
Only part of this genome's gene assignments is listed here.
Class: Pathway map

Glycolysis (Embden-Meyerhof pathway), glucose => pyruvate (module M00001, complete in this genome)
1. alpha-D-Glucose => alpha-D-Glucose 6-phosphate. ATP + alpha-D-Glucose <=> ADP + alpha-D-Glucose 6-phosphate (R01786, EC 2.7.1.2). Catalysed by glucokinase: glkA (N510_002708).
2. alpha-D-Glucose 6-phosphate <=> D-Fructose 6-phosphate (R13199, EC 5.3.1.9). Catalysed by glucose-6-phosphate isomerase: pgi (N510_001158).
3. D-Fructose 6-phosphate => D-Fructose 1,6-bisphosphate. ATP + D-Fructose 6-phosphate <=> ADP + D-Fructose 1,6-bisphosphate (R00756, EC 2.7.1.11). Catalysed by 6-phosphofructokinase 1: pfkA (N510_001628); ATP-dependent phosphofructokinase / diphosphate-dependent phosphofructokinase: pfp (N510_000408).
4. D-Fructose 1,6-bisphosphate <=> Glycerone phosphate + D-Glyceraldehyde 3-phosphate (R01068, EC 4.1.2.13). Catalysed by fructose-bisphosphate aldolase, class II: fba (N510_000404).
5. Glycerone phosphate <=> D-Glyceraldehyde 3-phosphate. D-Glyceraldehyde 3-phosphate <=> Glycerone phosphate (R01015, EC 5.3.1.1). Catalysed by triosephosphate isomerase (TIM): tpiA (N510_001450).
6. D-Glyceraldehyde 3-phosphate <=> 3-Phospho-D-glyceroyl phosphate. D-Glyceraldehyde 3-phosphate + Orthophosphate + NAD+ <=> 3-Phospho-D-glyceroyl phosphate + NADH + H+ (R01061, EC 1.2.1.12). Catalysed by glyceraldehyde 3-phosphate dehydrogenase (phosphorylating): gapA (N510_001839).
7. 3-Phospho-D-glyceroyl phosphate <=> 3-Phospho-D-glycerate. ATP + 3-Phospho-D-glycerate <=> ADP + 3-Phospho-D-glyceroyl phosphate (R01512, EC 2.7.2.3). Catalysed by phosphoglycerate kinase: pgk (N510_001451).
8. 3-Phospho-D-glycerate <=> 2-Phospho-D-glycerate. 2-Phospho-D-glycerate <=> 3-Phospho-D-glycerate (R01518, EC 5.4.2.12). Catalysed by 2,3-bisphosphoglycerate-independent phosphoglycerate mutase: gpmI (N510_001449).
9. 2-Phospho-D-glycerate <=> Phosphoenolpyruvate. 2-Phospho-D-glycerate <=> Phosphoenolpyruvate + H2O (R00658, EC 4.2.1.11). Catalysed by enolase 1/2/3: eno (N510_001448).
10. Phosphoenolpyruvate => Pyruvate. ATP + Pyruvate <=> ADP + Phosphoenolpyruvate (R00200, EC 2.7.1.40). Catalysed by pyruvate kinase: pyk_1 (N510_001503), pyk_2 (N510_002735).

Cysteine biosynthesis, serine => cysteine (module M00021, complete in this genome)
1. L-Serine => O-Acetyl-L-serine. L-Serine + Acetyl-CoA <=> O-Acetyl-L-serine + CoA (R00586, EC 2.3.1.30). Catalysed by serine O-acetyltransferase: cysE (N510_001531).
2. O-Acetyl-L-serine + Hydrogen sulfide => L-Cysteine. O-Acetyl-L-serine + Hydrogen sulfide <=> L-Cysteine + Acetate (R00897, EC 2.5.1.47). Catalysed by cysteine synthase: cysK1 (N510_003021).

Phosphate acetyltransferase-acetate kinase pathway, acetyl-CoA => acetate (module M00579, complete in this genome)
1. Acetyl-CoA <=> Acetyl phosphate. Acetyl-CoA + Orthophosphate <=> CoA + Acetyl phosphate (R00230, EC 2.3.1.8). Catalysed by phosphate acetyltransferase: pta_1 (N510_002422).
2. Acetyl phosphate <=> Acetate. ATP + Acetate <=> ADP + Acetyl phosphate (R00315, EC 2.7.2.1). Catalysed by acetate kinase: ackA (N510_000281).

Reductive pentose phosphate cycle (Calvin cycle) (module M00165, partly present)
1. CO2 + D-Ribulose 1,5-bisphosphate => 3-Phospho-D-glycerate. Reaction R00024.
2. 3-Phospho-D-glycerate <=> 3-Phospho-D-glyceroyl phosphate. Reaction R01512 (pgk), as in step 7 of module M00001.
3. 3-Phospho-D-glyceroyl phosphate <=> D-Glyceraldehyde 3-phosphate. Reaction R01061 (gapA), as in step 6 of module M00001.
4. D-Glyceraldehyde 3-phosphate <=> Glycerone phosphate. Reaction R01015 (tpiA), as in step 5 of module M00001.
5. D-Glyceraldehyde 3-phosphate + Glycerone phosphate <=> D-Fructose 1,6-bisphosphate. Reaction R01068 (fba), as in step 4 of module M00001.
6. D-Fructose 1,6-bisphosphate => D-Fructose 6-phosphate. Reaction R00762.
7. D-Fructose 6-phosphate + D-Glyceraldehyde 3-phosphate <=> D-Erythrose 4-phosphate + D-Xylulose 5-phosphate (R01067, EC 2.2.1.1). Catalysed by transketolase: aptA (N510_001547), aptB (N510_001548).
8. D-Erythrose 4-phosphate + Glycerone phosphate => Sedoheptulose 1,7-bisphosphate. Sedoheptulose 1,7-bisphosphate <=> Glycerone phosphate + D-Erythrose 4-phosphate (R01829, EC 4.1.2.13). Catalysed by fructose-bisphosphate aldolase, class II: fba.
9. From the product of step 7: D-Erythrose 4-phosphate + D-Fructose 6-phosphate <=> Sedoheptulose 7-phosphate + D-Glyceraldehyde 3-phosphate. Reaction R08575.
10. From the product of step 8: Sedoheptulose 1,7-bisphosphate => Sedoheptulose 7-phosphate. Reaction R01845.
11. Sedoheptulose 7-phosphate + D-Glyceraldehyde 3-phosphate <=> D-Ribose 5-phosphate + D-Xylulose 5-phosphate (R01641, EC 2.2.1.1). Catalysed by transketolase: aptA, aptB.
12. D-Ribose 5-phosphate <=> D-Ribulose 5-phosphate (R01056, EC 5.3.1.6). Catalysed by ribose 5-phosphate isomerase B: ywlF (N510_002405).
13. From the product of step 11: D-Xylulose 5-phosphate <=> D-Ribulose 5-phosphate. D-Ribulose 5-phosphate <=> D-Xylulose 5-phosphate (R01529, EC 5.1.3.1). Catalysed by ribulose-phosphate 3-epimerase: rpe (N510_001668).
14. D-Ribulose 5-phosphate => D-Ribulose 1,5-bisphosphate. Reaction R01523.

Serine biosynthesis, glycerate-3P => serine (module M00020, partly present)
1. 3-Phospho-D-glycerate => 3-Phosphonooxypyruvate. Reaction R01513.
2. 3-Phosphonooxypyruvate => O-Phospho-L-serine. O-Phospho-L-serine + 2-Oxoglutarate <=> 3-Phosphonooxypyruvate + L-Glutamate (R04173, EC 2.6.1.52). Catalysed by phosphoserine aminotransferase: serC (N510_001699).
3. O-Phospho-L-serine => L-Serine. O-Phospho-L-serine + H2O <=> L-Serine + Orthophosphate (R00582, EC 3.1.3.3). Catalysed by phosphoserine / homoserine phosphotransferase: thrH (N510_002936).

Further reactions
  Acetyl-CoA => Malonyl-CoA. ATP + Acetyl-CoA + HCO3- <=> ADP + Orthophosphate + Malonyl-CoA (R00742, EC 6.4.1.2). Catalysed by acetyl-CoA carboxylase, biotin carboxylase subunit: accC (N510_001938); acetyl-CoA carboxylase carboxyl transferase subunit beta: accD (N510_001939); acetyl-CoA carboxylase biotin carboxyl carrier protein: accB_2 (N510_001937).
  Fumarate <=> (S)-Malate. (S)-Malate <=> Fumarate + H2O (R01082, EC 4.2.1.2). Catalysed by fumarate hydratase subunit alpha: ttdA (N510_002758); fumarate hydratase subunit beta: fumB (N510_002760).
  Crotonoyl-CoA <=> (S)-3-Hydroxybutanoyl-CoA. (S)-3-Hydroxybutanoyl-CoA <=> Crotonoyl-CoA + H2O (R03026, EC 4.2.1.150). Catalysed by short-chain-enoyl-CoA hydratase: crt (N510_001519).
  Acetoacetyl-CoA <=> Acetyl-CoA. 2 Acetyl-CoA <=> CoA + Acetoacetyl-CoA (R00238, EC 2.3.1.9). Catalysed by acetyl-CoA C-acetyltransferase: thlA (N510_002248).
  Acetyl-CoA <=> Pyruvate. 2 Reduced ferredoxin + Acetyl-CoA + CO2 + 2 H+ <=> 2 Oxidized ferredoxin + Pyruvate + CoA (R01196, EC 1.2.7.1). Catalysed by pyruvate-ferredoxin/flavodoxin oxidoreductase: N510_000606.
  Acetyl-CoA <=> Pyruvate. Pyruvate + CoA + Oxidized flavodoxin <=> Acetyl-CoA + CO2 + Reduced flavodoxin (R10866, EC 1.2.8.1). Catalysed by pyruvate-ferredoxin/flavodoxin oxidoreductase: N510_000606.
  Pyruvate => Phosphoenolpyruvate. ATP + Pyruvate + Orthophosphate <=> AMP + Phosphoenolpyruvate + Diphosphate (R00206, EC 2.7.9.1). Catalysed by pyruvate, orthophosphate dikinase: ppdK (N510_001100).
  Pyruvate => Oxaloacetate. ATP + Pyruvate + HCO3- <=> ADP + Orthophosphate + Oxaloacetate (R00344, EC 6.4.1.1). Catalysed by pyruvate carboxylase subunit B: oadA (N510_003017).
  Formate + Tetrahydrofolate => 10-Formyltetrahydrofolate. Tetrahydrofolate + Formate + ATP <=> ADP + Orthophosphate + 10-Formyltetrahydrofolate (R00943, EC 6.3.4.3). Catalysed by formate--tetrahydrofolate ligase: fhs (N510_000944).
  10-Formyltetrahydrofolate => 5,10-Methenyltetrahydrofolate. 5,10-Methenyltetrahydrofolate + H2O <=> 10-Formyltetrahydrofolate + H+ (R01655, EC 3.5.4.9). Catalysed by methylenetetrahydrofolate dehydrogenase (NADP+) / methenyltetrahydrofolate cyclohydrolase: folD (N510_000127); methenyltetrahydrofolate cyclohydrolase: fchA (N510_001786).
  5,10-Methenyltetrahydrofolate => 5,10-Methylenetetrahydrofolate. 5,10-Methylenetetrahydrofolate + NADP+ <=> 5,10-Methenyltetrahydrofolate + NADPH (R01220, EC 1.5.1.5). Catalysed by methylenetetrahydrofolate dehydrogenase (NADP+) / methenyltetrahydrofolate cyclohydrolase: folD.
  5,10-Methylenetetrahydrofolate => 5-Methyltetrahydrofolate. 5-Methyltetrahydrofolate + NAD+ <=> 5,10-Methylenetetrahydrofolate + NADH + H+ (R07168, EC 1.5.1.54). Catalysed by methylenetetrahydrofolate reductase (NADH): metF (N510_000955).
  Propanoyl-CoA => Propenoyl-CoA. Electron-transferring flavoprotein + Propanoyl-CoA <=> Reduced electron-transferring flavoprotein + Propenoyl-CoA (R04432, EC 1.3.8.1). Catalysed by butyryl-CoA dehydrogenase: bcd (N510_002771).
  Oxaloacetate => Phosphoenolpyruvate. ATP + Oxaloacetate <=> ADP + Phosphoenolpyruvate + CO2 (R00341, EC 4.1.1.49). Catalysed by phosphoenolpyruvate carboxykinase (ATP): pckA (N510_000843).
  D-Ribose 5-phosphate <=> 5-Phospho-alpha-D-ribose 1-diphosphate. ATP + D-Ribose 5-phosphate <=> AMP + 5-Phospho-alpha-D-ribose 1-diphosphate (R01049, EC 2.7.6.1). Catalysed by ribose-phosphate pyrophosphokinase: prs_2 (N510_002262).
  Butanoyl-CoA => Crotonoyl-CoA. Butanoyl-CoA + FAD <=> FADH2 + Crotonoyl-CoA (R01175, EC 1.3.8.1). Catalysed by butyryl-CoA dehydrogenase: bcd.
  (S)-3-Hydroxybutanoyl-CoA <=> Acetoacetyl-CoA. (S)-3-Hydroxybutanoyl-CoA + NADP+ <=> Acetoacetyl-CoA + NADPH + H+ (R01976, EC 1.1.1.157). Catalysed by 3-hydroxybutyryl-CoA dehydrogenase: mmgB_1 (N510_001498), hbd (N510_002773), mmgB_2 (N510_003299).
  alpha-D-Glucose 6-phosphate <=> beta-D-Fructose 6-phosphate (R02740, EC 5.3.1.9). Catalysed by glucose-6-phosphate isomerase: pgi.
  L-Serine => Ammonia + Pyruvate. L-Serine <=> Pyruvate + Ammonia (R00220, EC 4.3.1.17, 4.3.1.19). Catalysed by L-serine dehydratase: sdhA (N510_003404), sdhB (N510_003405); threonine dehydratase: tdcB (N510_001667).

Modules complete in this genome
  Cysteine biosynthesis, serine => cysteine (M00021)
  Glycolysis, core module involving three-carbon compounds (M00002)
  PRPP biosynthesis, ribose-5P => PRPP (M00005)
  Glycolysis (Embden-Meyerhof pathway), glucose => pyruvate (M00001)
  Phosphate acetyltransferase-acetate kinase pathway, acetyl-CoA => acetate (M00579)
  Pyruvate oxidation, pyruvate => acetyl-CoA (M00307)
